16bestgem Ectocarpus sp7: gala-series glycosphingolipids biosynthesis
Organism: Ectocarpus
4 reactions and 22 genes.

- a sphingosine ceramide + UDP-α-D-galactose -> UDP + a β-D-galactosyl-N-acylsphingosine + H+ in the cytosol. N-acylsphingosine galactosyltransferase, encoded by (Ec_14_000220_1 and Ec_14_000220_2) or (Ec_11_000540_1) or (Ec_04_004610_2 and Ec_04_004610_1).
- 3'-phosphoadenylyl-sulfate + a β-D-galactosyl-N-acylsphingosine -> a galactosylceramide sulfate + adenosine 3',5'-bisphosphate + H+ in the cytosol. RXN-18301, encoded by (Ec_07_000620_1) or (Ec_09_000360_1) or (Ec_08_002510_1) or (Ec_16_002500_1 and Ec_16_002500_2) or (Ec_08_002500_1) or (Ec_10_004010_1) or (Ec_23_003770_1) or (Ec_14_003510_1) or (Ec_12_003630_2 and Ec_12_003630_1) or (Ec_12_003630_2 and Ec_12_003630_1 and Ec_08_002500_1 and Ec_08_002510_1 and Ec_09_000360_1) or (Ec_07_000620_2 and Ec_07_000620_1) or (Ec_09_000360_1 and Ec_08_002500_1) or (Ec_16_002500_2 and Ec_10_004010_1 and Ec_14_003510_1 and Ec_16_002500_1) or (Ec_11_001430_1).
- UDP-α-D-galactose + a β-D-galactosyl-N-acylsphingosine -> H+ + a digalactosylceramide + UDP in the cytosol. RXN-18302, encoded by (Ec_02_002430_1) or (Ec_04_003640_1) or (Ec_07_005410_1) or (Ec_07_005410_1 and Ec_02_002430_1 and Ec_04_003640_1) or (Ec_02_002320_1).
- 3'-phosphoadenylyl-sulfate + a digalactosylceramide -> a digalactosylceramide sulfate + adenosine 3',5'-bisphosphate + H+ in the cytosol. 3'-Phosphoadenylylsulfate:digalactosylceramide 3'-sulfotransferase, encoded by (Ec_07_000620_1) or (Ec_14_003510_1) or (Ec_09_000360_1) or (Ec_16_002500_1 and Ec_16_002500_2) or (Ec_08_002500_1) or (Ec_10_004010_1) or (Ec_23_003770_1) or (Ec_08_002510_1) or (Ec_12_003630_2 and Ec_12_003630_1) or (Ec_12_003630_2 and Ec_12_003630_1 and Ec_08_002500_1 and Ec_08_002510_1 and Ec_09_000360_1) or (Ec_09_000360_1 and Ec_08_002500_1) or (Ec_07_000620_2 and Ec_07_000620_1) or (Ec_16_002500_2 and Ec_10_004010_1 and Ec_14_003510_1 and Ec_16_002500_1) or (Ec_11_001430_1).